Reactions with no subsystem in Homo sapiens (part 37 of 94)
Subsystem of ecHuman-GEM-isozyme (HanhanXioyoge/ECOMAP), a genome-scale metabolic model of Homo sapiens. It holds 22044 reactions and 1890 genes.

9120. leukotriene-C4 hydrolase, EC 2.3.2.2
   H2O + leukotriene C4 -> glutamate + LTD4  (cytosol)
   Genes: GGT7

9121. leukotriene-C4 hydrolase, EC 2.3.2.2
   H2O + leukotriene C4 -> glutamate + LTD4  (cytosol)
   Genes: GGT6

9122. leukotriene-C4 hydrolase, EC 2.3.2.2
   H2O + leukotriene C4 -> glutamate + LTD4  (cytosol)
   Genes: GGTLC3

9123. MAR08547
   H2O + leukotriene C4 -> glycine + leukotriene F4  (cytosol)

9124. MAR08549
   H2O + leukotriene F4 -> glutamate + leukotriene E4  (cytosol)

9125. (reversible), EC 2.7.4.14
   CMP + UTP -> CDP + UDP  (cytosol)
   Genes: CMPK1

9126. UTP:pyruvate 2-O-phosphotransferase, EC 2.7.1.40
   H+ + PEP + UDP -> pyruvate + UTP  (cytosol)
   Genes: PKLR

9127. ATP:pyruvate 2-O-phosphotransferase, EC 2.7.1.40
   ADP + H+ + PEP -> ATP + pyruvate  (cytosol)
   Genes: PKM

9128. ATP:pyruvate 2-O-phosphotransferase, EC 2.7.1.40
   ADP + H+ + PEP -> ATP + pyruvate  (cytosol)
   Genes: PKLR

9129. 2-phospho-D-glycerate hydro-lyase (phosphoenolpyruvate-forming) (reversible), EC 4.2.1.11
   H2O + PEP -> 2-phospho-D-glycerate  (cytosol)
   Genes: ENO1

9130. 2-phospho-D-glycerate hydro-lyase (phosphoenolpyruvate-forming) (reversible), EC 4.2.1.11
   H2O + PEP -> 2-phospho-D-glycerate  (cytosol)
   Genes: ENO3

9131. 2-phospho-D-glycerate hydro-lyase (phosphoenolpyruvate-forming) (reversible), EC 4.2.1.11
   H2O + PEP -> 2-phospho-D-glycerate  (cytosol)
   Genes: ENO2

9132. MAR06627_EXP_2, EC 2.7.1.40
   dTDP + H+ + PEP -> dTTP + pyruvate  (cytosol)
   Genes: PKLR

9133. UDP-glucose glucophosphohydrolase, EC 3.6.1.8, 3.6.1.9, 3.6.1.45
   H2O + UDP-glucose -> glucose-1-phosphate + 2 H+ + UMP  (cytosol)
   Genes: ENPP3

9134. UDP-glucose glucophosphohydrolase, EC 3.6.1.8, 3.6.1.9, 3.6.1.45
   H2O + UDP-glucose -> glucose-1-phosphate + 2 H+ + UMP  (cytosol)
   Genes: NUDT14

9135. UDP-glucose glucophosphohydrolase, EC 3.6.1.8, 3.6.1.9, 3.6.1.45
   H2O + UDP-glucose -> glucose-1-phosphate + 2 H+ + UMP  (cytosol)
   Genes: ENPP1

9136. UDP-glucose 4-epimerase (reversible), EC 5.1.3.2
   UDP-glucose -> UDP-galactose  (cytosol)
   Genes: GALE

9137. UDP-alpha-D-galactose:N-acylsphingosine D-galactosyltransferase, EC 2.4.1.45
   ceramide pool + UDP-galactose -> D-galactosyl-N-acylsphingosine + H+ + UDP  (cytosol)
   Genes: UGT8

9138. MAR00924_EXP_1, EC 2.4.1.-
   D-galactosyl-N-acylsphingosine + UDP-galactose -> digalactosylceramide + H+ + UDP  (cytosol)
   Genes: GLT8D1

9139. MAR00924_EXP_10, EC 2.4.1.-
   D-galactosyl-N-acylsphingosine + UDP-galactose -> digalactosylceramide + H+ + UDP  (cytosol)
   Genes: A4GNT

9140. MAR00924_EXP_11, EC 2.4.1.-
   D-galactosyl-N-acylsphingosine + UDP-galactose -> digalactosylceramide + H+ + UDP  (cytosol)
   Genes: B4GALT6

9141. MAR00924_EXP_12, EC 2.4.1.-
   D-galactosyl-N-acylsphingosine + UDP-galactose -> digalactosylceramide + H+ + UDP  (cytosol)
   Genes: PIGZ

9142. MAR00924_EXP_13, EC 2.4.1.-
   D-galactosyl-N-acylsphingosine + UDP-galactose -> digalactosylceramide + H+ + UDP  (cytosol)
   Genes: GLT8D2

9143. MAR00924_EXP_14, EC 2.4.1.-
   D-galactosyl-N-acylsphingosine + UDP-galactose -> digalactosylceramide + H+ + UDP  (cytosol)
   Genes: B4GALT4

9144. MAR00924_EXP_15, EC 2.4.1.-
   D-galactosyl-N-acylsphingosine + UDP-galactose -> digalactosylceramide + H+ + UDP  (cytosol)
   Genes: GCNT7

9145. MAR00924_EXP_16, EC 2.4.1.-
   D-galactosyl-N-acylsphingosine + UDP-galactose -> digalactosylceramide + H+ + UDP  (cytosol)
   Genes: STT3A

9146. MAR00924_EXP_17, EC 2.4.1.-
   D-galactosyl-N-acylsphingosine + UDP-galactose -> digalactosylceramide + H+ + UDP  (cytosol)
   Genes: UGGT1

9147. MAR00924_EXP_18, EC 2.4.1.-
   D-galactosyl-N-acylsphingosine + UDP-galactose -> digalactosylceramide + H+ + UDP  (cytosol)
   Genes: B4GALNT3

9148. MAR00924_EXP_19, EC 2.4.1.-
   D-galactosyl-N-acylsphingosine + UDP-galactose -> digalactosylceramide + H+ + UDP  (cytosol)
   Genes: PIGM

9149. MAR00924_EXP_2, EC 2.4.1.-
   D-galactosyl-N-acylsphingosine + UDP-galactose -> digalactosylceramide + H+ + UDP  (cytosol)
   Genes: B4GALT7

9150. MAR00924_EXP_20, EC 2.4.1.-
   D-galactosyl-N-acylsphingosine + UDP-galactose -> digalactosylceramide + H+ + UDP  (cytosol)
   Genes: OGT

9151. MAR00924_EXP_21, EC 2.4.1.-
   D-galactosyl-N-acylsphingosine + UDP-galactose -> digalactosylceramide + H+ + UDP  (cytosol)
   Genes: GBGT1

9152. MAR00924_EXP_22, EC 2.4.1.-
   D-galactosyl-N-acylsphingosine + UDP-galactose -> digalactosylceramide + H+ + UDP  (cytosol)
   Genes: B3GNT7

9153. MAR00924_EXP_23, EC 2.4.1.-
   D-galactosyl-N-acylsphingosine + UDP-galactose -> digalactosylceramide + H+ + UDP  (cytosol)
   Genes: B4GALT5

9154. MAR00924_EXP_24, EC 2.4.1.-
   D-galactosyl-N-acylsphingosine + UDP-galactose -> digalactosylceramide + H+ + UDP  (cytosol)
   Genes: B4GALT3

9155. MAR00924_EXP_25, EC 2.4.1.-
   D-galactosyl-N-acylsphingosine + UDP-galactose -> digalactosylceramide + H+ + UDP  (cytosol)
   Genes: B3GALT2

9156. MAR00924_EXP_26, EC 2.4.1.-
   D-galactosyl-N-acylsphingosine + UDP-galactose -> digalactosylceramide + H+ + UDP  (cytosol)
   Genes: B3GALNT2

9157. MAR00924_EXP_27, EC 2.4.1.-
   D-galactosyl-N-acylsphingosine + UDP-galactose -> digalactosylceramide + H+ + UDP  (cytosol)
   Genes: STT3B

9158. MAR00924_EXP_28, EC 2.4.1.-
   D-galactosyl-N-acylsphingosine + UDP-galactose -> digalactosylceramide + H+ + UDP  (cytosol)
   Genes: B4GALNT2

9159. MAR00924_EXP_29, EC 2.4.1.-
   D-galactosyl-N-acylsphingosine + UDP-galactose -> digalactosylceramide + H+ + UDP  (cytosol)
   Genes: MGAT5B

9160. MAR00924_EXP_3, EC 2.4.1.-
   D-galactosyl-N-acylsphingosine + UDP-galactose -> digalactosylceramide + H+ + UDP  (cytosol)
   Genes: PIGV

9161. MAR00924_EXP_30, EC 2.4.1.-
   D-galactosyl-N-acylsphingosine + UDP-galactose -> digalactosylceramide + H+ + UDP  (cytosol)
   Genes: B3GNT2

9162. MAR00924_EXP_31, EC 2.4.1.-
   D-galactosyl-N-acylsphingosine + UDP-galactose -> digalactosylceramide + H+ + UDP  (cytosol)
   Genes: B3GALT1

9163. MAR00924_EXP_32, EC 2.4.1.-
   D-galactosyl-N-acylsphingosine + UDP-galactose -> digalactosylceramide + H+ + UDP  (cytosol)
   Genes: FUT9

9164. MAR00924_EXP_33, EC 2.4.1.-
   D-galactosyl-N-acylsphingosine + UDP-galactose -> digalactosylceramide + H+ + UDP  (cytosol)
   Genes: POFUT3

9165. MAR00924_EXP_34, EC 2.4.1.-
   D-galactosyl-N-acylsphingosine + UDP-galactose -> digalactosylceramide + H+ + UDP  (cytosol)
   Genes: QTGAL

9166. MAR00924_EXP_35, EC 2.4.1.-
   D-galactosyl-N-acylsphingosine + UDP-galactose -> digalactosylceramide + H+ + UDP  (cytosol)
   Genes: B3GNT4

9167. MAR00924_EXP_36, EC 2.4.1.-
   D-galactosyl-N-acylsphingosine + UDP-galactose -> digalactosylceramide + H+ + UDP  (cytosol)
   Genes: B3GNT5

9168. MAR00924_EXP_37, EC 2.4.1.-
   D-galactosyl-N-acylsphingosine + UDP-galactose -> digalactosylceramide + H+ + UDP  (cytosol)
   Genes: B3GNT8

9169. MAR00924_EXP_38, EC 2.4.1.-
   D-galactosyl-N-acylsphingosine + UDP-galactose -> digalactosylceramide + H+ + UDP  (cytosol)
   Genes: B3GNT3

9170. MAR00924_EXP_39, EC 2.4.1.-
   D-galactosyl-N-acylsphingosine + UDP-galactose -> digalactosylceramide + H+ + UDP  (cytosol)
   Genes: FUT7

9171. MAR00924_EXP_4, EC 2.4.1.-
   D-galactosyl-N-acylsphingosine + UDP-galactose -> digalactosylceramide + H+ + UDP  (cytosol)
   Genes: PIGB

9172. MAR00924_EXP_40, EC 2.4.1.-
   D-galactosyl-N-acylsphingosine + UDP-galactose -> digalactosylceramide + H+ + UDP  (cytosol)
   Genes: B4GALNT4

9173. MAR00924_EXP_41, EC 2.4.1.-
   D-galactosyl-N-acylsphingosine + UDP-galactose -> digalactosylceramide + H+ + UDP  (cytosol)
   Genes: B3GALT5

9174. MAR00924_EXP_42, EC 2.4.1.-
   D-galactosyl-N-acylsphingosine + UDP-galactose -> digalactosylceramide + H+ + UDP  (cytosol)
   Genes: B3GLCT

9175. MAR00924_EXP_43, EC 2.4.1.-
   D-galactosyl-N-acylsphingosine + UDP-galactose -> digalactosylceramide + H+ + UDP  (cytosol)
   Genes: FUT4

9176. MAR00924_EXP_44, EC 2.4.1.-
   D-galactosyl-N-acylsphingosine + UDP-galactose -> digalactosylceramide + H+ + UDP  (cytosol)
   Genes: POFUT4

9177. MAR00924_EXP_45, EC 2.4.1.-
   D-galactosyl-N-acylsphingosine + UDP-galactose -> digalactosylceramide + H+ + UDP  (cytosol)
   Genes: B3GNT6

9178. MAR00924_EXP_46, EC 2.4.1.-
   D-galactosyl-N-acylsphingosine + UDP-galactose -> digalactosylceramide + H+ + UDP  (cytosol)
   Genes: GLT6D1

9179. MAR00924_EXP_47, EC 2.4.1.-
   D-galactosyl-N-acylsphingosine + UDP-galactose -> digalactosylceramide + H+ + UDP  (cytosol)
   Genes: B3GNT9

9180. MAR00924_EXP_48, EC 2.4.1.-
   D-galactosyl-N-acylsphingosine + UDP-galactose -> digalactosylceramide + H+ + UDP  (cytosol)
   Genes: ALG1L2

9181. MAR00924_EXP_5, EC 2.4.1.-
   D-galactosyl-N-acylsphingosine + UDP-galactose -> digalactosylceramide + H+ + UDP  (cytosol)
   Genes: POMGNT1

9182. MAR00924_EXP_6, EC 2.4.1.-
   D-galactosyl-N-acylsphingosine + UDP-galactose -> digalactosylceramide + H+ + UDP  (cytosol)
   Genes: B4GALT1

9183. MAR00924_EXP_7, EC 2.4.1.-
   D-galactosyl-N-acylsphingosine + UDP-galactose -> digalactosylceramide + H+ + UDP  (cytosol)
   Genes: UGGT2

9184. MAR00924_EXP_8, EC 2.4.1.-
   D-galactosyl-N-acylsphingosine + UDP-galactose -> digalactosylceramide + H+ + UDP  (cytosol)
   Genes: GALNT7

9185. MAR00924_EXP_9, EC 2.4.1.-
   D-galactosyl-N-acylsphingosine + UDP-galactose -> digalactosylceramide + H+ + UDP  (cytosol)
   Genes: B4GALT2

9186. UDP-alpha-D-galactose:beta-D-glucosyl-(1<->1)-ceramide 4-beta-D-galactosyltransferase, EC 2.4.1.-
   glucosylceramide pool + UDP-galactose -> H+ + LacCer pool + UDP  (cytosol)
   Genes: GLT8D1

9187. MAR09727_EXP_1, EC 2.4.1.11
   UDP-glucose -> H+ + UDP + glycogen  (cytosol)
   Genes: GYS1

9188. MAR09727_EXP_2, EC 2.4.1.11
   UDP-glucose -> H+ + UDP + glycogen  (cytosol)
   Genes: GYS2

9189. MAR09727_EXP_3, EC 2.4.1.11
   UDP-glucose -> H+ + UDP + glycogen  (cytosol)
   Genes: PPP1R3C

9190. MAR09727_EXP_4, EC 2.4.1.11
   UDP-glucose -> H+ + UDP + glycogen  (cytosol)
   Genes: PPP1R3B

9191. ATP:alpha-D-galactose 1-phosphotransferase, EC 2.7.1.6
   ATP + galactose -> ADP + galactose-1-phosphate + H+  (cytosol)
   Genes: GALK2

9192. ATP:alpha-D-galactose 1-phosphotransferase, EC 2.7.1.6
   ATP + galactose -> ADP + galactose-1-phosphate + H+  (cytosol)
   Genes: FAM227B

9193. galactitol:NADP+ 1-oxidoreductase, EC 1.1.1.21
   galactose + H+ + NADPH -> galactitol + NADP+  (cytosol)
   Genes: AKR1B1

9194. galactitol:NADP+ 1-oxidoreductase (reversible), EC 1.1.1.21
   galactitol + NADP+ -> galactose + H+ + NADPH  (cytosol)
   Genes: AKR1B1

9195. galactitol:NADP+ 1-oxidoreductase, EC 1.1.1.21
   galactose + H+ + NADPH -> galactitol + NADP+  (cytosol)
   Genes: AKR1B10

9196. galactitol:NADP+ 1-oxidoreductase (reversible), EC 1.1.1.21
   galactitol + NADP+ -> galactose + H+ + NADPH  (cytosol)
   Genes: AKR1B10

9197. MAR00820, EC 2.4.99.9
   CMP-N-acetylneuraminate + GA1 -> CMP + GM1 + H+  (cytosol)
   Genes: ST3GAL5

9198. MAR00807_EXP_3, EC 3.2.1.52
   globoside + H2O -> globotriaosylceramide + N-acetylgalactosamine  (cytosol)
   Genes: HEXA

9199. UDP-N-acetyl-D-glucosamine 4-epimerase, EC 5.1.3.7
   UDP-N-acetyl-D-galactosamine -> UDP-N-acetylglucosamine  (cytosol)
   Genes: GALE

9200. N-acetyl-D-glucosamine 2-epimerase (reversible), EC 5.1.3.8
   N-acetylglucosamine -> N-acetyl-D-mannosamine  (cytosol)
   Genes: RENBP

9201. (S)-Malate:NADP+ oxidoreductase(oxaloacetate-decarboxylating), EC 1.1.1.38, 1.1.1.40
   malate + NADP+ -> CO2 + NADPH + pyruvate  (cytosol)
   Genes: ME1

9202. (S)-malate:NAD+ oxidoreductase (reversible), EC 1.1.1.37
   malate + NAD+ -> H+ + NADH + OAA  (cytosol)
   Genes: MDH1

9203. GTP:oxaloacetate carboxy-lyase (adding GTP, EC 4.1.1.32
   GTP + OAA -> CO2 + GDP + PEP  (cytosol)
   Genes: PCK1

9204. (S)-malate:NAD+ oxidoreductase, EC 1.1.1.37
   H+ + NADH + OAA -> malate + NAD+  (cytosol)
   Genes: MDH1

9205. (S)-malate:NAD+ oxidoreductase (reversible), EC 1.1.1.37
   malate + NAD+ -> H+ + NADH + OAA  (cytosol)
   Genes: MDH1B

9206. (S)-malate:NAD+ oxidoreductase, EC 1.1.1.37
   H+ + NADH + OAA -> malate + NAD+  (cytosol)
   Genes: MDH1B

9207. (S)-malate hydro-lyase (fumarate-forming) (reversible), EC 4.2.1.2
   malate -> fumarate + H2O  (cytosol)
   Genes: FH

9208. Oxaloacetate Decarboxylase
   H+ + OAA -> CO2 + pyruvate  (cytosol)

9209. beta-D-fructose-2,6-bisphosphate 2-phosphohydrolase, EC 3.1.3.46, 3.1.3.11
   fructose-2,6-bisphosphate + H2O -> fructose-6-phosphate + Pi  (cytosol)
   Genes: PFKFB3

9210. CMP-N-acetylneuraminate,ferrocytochrome-b5:oxygen oxidoreductase (N-acetyl-hydroxylating), EC 1.14.18.2
   CMP-neuNGc + H2O + NAD+ -> CMP-N-acetylneuraminate + H+ + NADH + O2  (cytosol)

9211. MAR04534, EC 1.14.18.2
   CMP-neuNGc + H2O + NADP+ -> CMP-N-acetylneuraminate + H+ + NADPH + O2  (cytosol)

9212. dihydrofolate:NAD+ oxidoreductase (reversible), EC 1.5.1.3
   dihydrofolate + NAD+ -> folate + NADH  (cytosol)
   Genes: DHFR2

9213. dihydrofolate:NAD+ oxidoreductase, EC 1.5.1.3
   folate + NADH -> dihydrofolate + NAD+  (cytosol)
   Genes: DHFR2

9214. dihydrofolate:NAD+ oxidoreductase (reversible), EC 1.5.1.3
   dihydrofolate + NAD+ -> folate + NADH  (cytosol)
   Genes: DHFR

9215. dihydrofolate:NAD+ oxidoreductase, EC 1.5.1.3
   folate + NADH -> dihydrofolate + NAD+  (cytosol)
   Genes: DHFR

9216. dihydrofolate:NADP+ oxidoreductase (reversible), EC 1.5.1.3
   dihydrofolate + NADP+ -> folate + NADPH  (cytosol)
   Genes: DHFR2

9217. dihydrofolate:NADP+ oxidoreductase, EC 1.5.1.3
   folate + NADPH -> dihydrofolate + NADP+  (cytosol)
   Genes: DHFR2

9218. dihydrofolate:NADP+ oxidoreductase (reversible), EC 1.5.1.3
   dihydrofolate + NADP+ -> folate + NADPH  (cytosol)
   Genes: DHFR

9219. dihydrofolate:NADP+ oxidoreductase, EC 1.5.1.3
   folate + NADPH -> dihydrofolate + NADP+  (cytosol)
   Genes: DHFR

9220. MAR20044, EC 1.1.1.284
   hydroxymethylglutathione + NADP+ -> formylglutathione + H+ + NADPH  (cytosol)
   Genes: ADH5

9221. MAR20045, EC 1.1.1.284
   hydroxymethylglutathione + NAD+ -> formylglutathione + H+ + NADH  (cytosol)
   Genes: ADH5

9222. Trimethylaminoacetate:L-homosysteine S-methyltransferase, EC 2.1.1.5
   betaine + homocysteine -> dimethylglycine + methionine  (cytosol)
   Genes: BHMT

9223. p-Cumic alcohol:NADP+ oxidoreductase, EC 1.2.1.8
   betaine_aldehyde + H2O + NADP+ -> betaine + 2 H+ + NADPH  (cytosol)
   Genes: ALDH7A1

9224. MAR07600_EXP_2, EC 2.7.8.2
   1-alkyl-2-acylglycerol + CDP-choline -> 1-radyl-2-acyl-sn-glycero-3-phosphocholine + CMP + H+  (cytosol)
   Genes: CEPT1

9225. Adenosine aminohydrolase, EC 3.5.4.4
   adenosine + H2O -> inosine + NH3  (cytosol)
   Genes: ADA

9226. Adenosine Kinase
   adenosine + GTP -> AMP + GDP + H+  (cytosol)

9227. adenosine:phosphate alpha-D-ribosyltransferase, EC 2.4.2.1
   adenosine + Pi -> adenine + ribose-1-phosphate  (cytosol)
   Genes: PNP

9228. Adenine aminohydrolase
   adenine + H2O -> hypoxanthine + NH3  (cytosol)

9229. 2'-deoxyadenosine 5'-monophosphate phosphohydrolase, EC 3.1.3.5
   dAMP + H2O -> deoxyadenosine + Pi  (cytosol)
   Genes: NT5C2

9230. 2'-deoxyadenosine 5'-monophosphate phosphohydrolase, EC 3.1.3.5
   dAMP + H2O -> deoxyadenosine + Pi  (cytosol)
   Genes: NT5C1A

9231. 2'-deoxyadenosine 5'-monophosphate phosphohydrolase, EC 3.1.3.5
   dAMP + H2O -> deoxyadenosine + Pi  (cytosol)
   Genes: NT5C3A

9232. 2'-deoxyadenosine 5'-monophosphate phosphohydrolase, EC 3.1.3.5
   dAMP + H2O -> deoxyadenosine + Pi  (cytosol)
   Genes: NT5C

9233. 2'-deoxyadenosine 5'-monophosphate phosphohydrolase, EC 3.1.3.5
   dAMP + H2O -> deoxyadenosine + Pi  (cytosol)
   Genes: NT5E

9234. 2'-deoxyadenosine 5'-monophosphate phosphohydrolase, EC 3.1.3.5
   dAMP + H2O -> deoxyadenosine + Pi  (cytosol)
   Genes: NT5C3B

9235. 2'-deoxyadenosine 5'-monophosphate phosphohydrolase, EC 3.1.3.5
   dAMP + H2O -> deoxyadenosine + Pi  (cytosol)
   Genes: RBAK

9236. 2'-deoxyadenosine 5'-monophosphate phosphohydrolase, EC 3.1.3.5
   dAMP + H2O -> deoxyadenosine + Pi  (cytosol)
   Genes: NT5C1B

9237. hydroxypyruvate carboxy-lyase (glycolaldehyde-forming)
   H+ + hydroxypyruvate -> CO2 + glycolaldehyde  (cytosol)

9238. D-Glycerate:NAD+ 2-oxidoreductase, EC 1.1.1.79, 1.1.1.81
   H+ + hydroxypyruvate + NADH -> glycerate + NAD+  (cytosol)
   Genes: GRHPR

9239. deamido-NAD+:ammonia ligase (AMP-forming), EC 6.3.5.1
   ATP + deamido-NAD + NH3 -> AMP + NAD+ + PPi  (cytosol)
   Genes: NADSYN1

9240. NAD+:protein-L-arginine ADP-D-ribosyltransferase, EC 2.4.2.31
   [protein]-L-arginine + NAD+ -> [protein]-omega-N-(ADP-D-ribosyl)-L-arginine + H+ + nicotinamide  (cytosol)
   Genes: ART1

9241. NAD+:protein-L-arginine ADP-D-ribosyltransferase, EC 2.4.2.31
   [protein]-L-arginine + NAD+ -> [protein]-omega-N-(ADP-D-ribosyl)-L-arginine + H+ + nicotinamide  (cytosol)
   Genes: ART3

9242. NAD+:protein-L-arginine ADP-D-ribosyltransferase, EC 2.4.2.31
   [protein]-L-arginine + NAD+ -> [protein]-omega-N-(ADP-D-ribosyl)-L-arginine + H+ + nicotinamide  (cytosol)
   Genes: ART5

9243. NAD+:protein-L-arginine ADP-D-ribosyltransferase, EC 2.4.2.31
   [protein]-L-arginine + H2O + NAD+ -> [protein] + H+ + N(omega)-(ADP-D-ribosyl)-L-arginine + nicotinamide  (cytosol)
   Genes: SIRT6

9244. Nomega-(ADP-D-ribosyl)-L-arginine ADP-ribosylhydrolase, EC 3.2.2.19
   H2O + N(omega)-(ADP-D-ribosyl)-L-arginine -> ADP-ribose + arginine  (cytosol)
   Genes: ADPRH

9245. ADP-ribose ribophosphohydrolase, EC 3.6.1.13, 3.6.1.53
   ADP-ribose + H2O -> AMP + 2 H+ + ribose-5-phosphate  (cytosol)
   Genes: NUDT5

9246. ADP-ribose ribophosphohydrolase, EC 3.6.1.13, 3.6.1.53
   ADP-ribose + H2O -> AMP + 2 H+ + ribose-5-phosphate  (cytosol)
   Genes: ADPRM

9247. ADP-ribose ribophosphohydrolase, EC 3.6.1.13, 3.6.1.53
   ADP-ribose + H2O -> AMP + 2 H+ + ribose-5-phosphate  (cytosol)
   Genes: NUDT9

9248. NAD+:protein-L-arginine ADP-D-ribosyltransferase, EC 2.4.2.31
   [protein]-L-arginine + H2O + NAD+ -> [protein] + H+ + N(omega)-(ADP-D-ribosyl)-L-arginine + nicotinamide  (cytosol)
   Genes: ART4

9249. NAD+:protein-L-arginine ADP-D-ribosyltransferase, EC 2.4.2.31
   [protein]-L-arginine + H2O + NAD+ -> [protein] + H+ + N(omega)-(ADP-D-ribosyl)-L-arginine + nicotinamide  (cytosol)
   Genes: ART1

9250. NAD+:protein-L-arginine ADP-D-ribosyltransferase, EC 2.4.2.31
   [protein]-L-arginine + H2O + NAD+ -> [protein] + H+ + N(omega)-(ADP-D-ribosyl)-L-arginine + nicotinamide  (cytosol)
   Genes: ART3

9251. NAD+:protein-L-arginine ADP-D-ribosyltransferase, EC 2.4.2.31
   [protein]-L-arginine + H2O + NAD+ -> [protein] + H+ + N(omega)-(ADP-D-ribosyl)-L-arginine + nicotinamide  (cytosol)
   Genes: ART5

9252. S-adenosyl-L-methionine:cytochrome-c-L-lysine N6-methyltransferase, EC 2.1.1.43
   [protein]-N6,N6-dimethyl-L-lysine + SAM -> [protein]-N6,N6,N6-trimethyl-L-lysine + H+ + SAH  (cytosol)
   Genes: KMT5C

9253. S-adenosyl-L-methionine:cytochrome-c-L-lysine N6-methyltransferase, EC 2.1.1.43
   [protein]-N6,N6-dimethyl-L-lysine + SAM -> [protein]-N6,N6,N6-trimethyl-L-lysine + H+ + SAH  (cytosol)
   Genes: SETDB2

9254. S-adenosyl-L-methionine:cytochrome-c-L-lysine N6-methyltransferase, EC 2.1.1.43
   [protein]-N6,N6-dimethyl-L-lysine + SAM -> [protein]-N6,N6,N6-trimethyl-L-lysine + H+ + SAH  (cytosol)
   Genes: SETD1B

9255. S-adenosyl-L-methionine:cytochrome-c-L-lysine N6-methyltransferase, EC 2.1.1.43
   [protein]-N6,N6-dimethyl-L-lysine + SAM -> [protein]-N6,N6,N6-trimethyl-L-lysine + H+ + SAH  (cytosol)
   Genes: SETDB1

9256. S-adenosyl-L-methionine:cytochrome-c-L-lysine N6-methyltransferase, EC 2.1.1.43
   [protein]-N6,N6-dimethyl-L-lysine + SAM -> [protein]-N6,N6,N6-trimethyl-L-lysine + H+ + SAH  (cytosol)
   Genes: SETD7

9257. S-adenosyl-L-methionine:cytochrome-c-L-lysine N6-methyltransferase, EC 2.1.1.43
   [protein]-N6,N6-dimethyl-L-lysine + SAM -> [protein]-N6,N6,N6-trimethyl-L-lysine + H+ + SAH  (cytosol)
   Genes: NSD3

9258. S-adenosyl-L-methionine:cytochrome-c-L-lysine N6-methyltransferase, EC 2.1.1.43
   [protein]-N6,N6-dimethyl-L-lysine + SAM -> [protein]-N6,N6,N6-trimethyl-L-lysine + H+ + SAH  (cytosol)
   Genes: SUV39H2

9259. S-adenosyl-L-methionine:cytochrome-c-L-lysine N6-methyltransferase, EC 2.1.1.43
   [protein]-N6,N6-dimethyl-L-lysine + SAM -> [protein]-N6,N6,N6-trimethyl-L-lysine + H+ + SAH  (cytosol)
   Genes: NSD1

9260. S-adenosyl-L-methionine:cytochrome-c-L-lysine N6-methyltransferase, EC 2.1.1.43
   [protein]-N6,N6-dimethyl-L-lysine + SAM -> [protein]-N6,N6,N6-trimethyl-L-lysine + H+ + SAH  (cytosol)
   Genes: SETMAR

9261. S-adenosyl-L-methionine:cytochrome-c-L-lysine N6-methyltransferase, EC 2.1.1.43
   [protein]-N6,N6-dimethyl-L-lysine + SAM -> [protein]-N6,N6,N6-trimethyl-L-lysine + H+ + SAH  (cytosol)
   Genes: EHMT1

9262. S-adenosyl-L-methionine:cytochrome-c-L-lysine N6-methyltransferase, EC 2.1.1.43
   [protein]-N6,N6-dimethyl-L-lysine + SAM -> [protein]-N6,N6,N6-trimethyl-L-lysine + H+ + SAH  (cytosol)
   Genes: KMT2C and KMT2D

9263. S-adenosyl-L-methionine:cytochrome-c-L-lysine N6-methyltransferase, EC 2.1.1.43
   [protein]-N6,N6-dimethyl-L-lysine + SAM -> [protein]-N6,N6,N6-trimethyl-L-lysine + H+ + SAH  (cytosol)
   Genes: SETD2

9264. S-adenosyl-L-methionine:cytochrome-c-L-lysine N6-methyltransferase, EC 2.1.1.43
   [protein]-N6,N6-dimethyl-L-lysine + SAM -> [protein]-N6,N6,N6-trimethyl-L-lysine + H+ + SAH  (cytosol)
   Genes: KMT5A

9265. S-adenosyl-L-methionine:cytochrome-c-L-lysine N6-methyltransferase, EC 2.1.1.43
   [protein]-N6,N6-dimethyl-L-lysine + SAM -> [protein]-N6,N6,N6-trimethyl-L-lysine + H+ + SAH  (cytosol)
   Genes: SMYD3

9266. S-adenosyl-L-methionine:cytochrome-c-L-lysine N6-methyltransferase, EC 2.1.1.43
   [protein]-N6,N6-dimethyl-L-lysine + SAM -> [protein]-N6,N6,N6-trimethyl-L-lysine + H+ + SAH  (cytosol)
   Genes: EHMT2

9267. S-adenosyl-L-methionine:cytochrome-c-L-lysine N6-methyltransferase, EC 2.1.1.43
   [protein]-N6,N6-dimethyl-L-lysine + SAM -> [protein]-N6,N6,N6-trimethyl-L-lysine + H+ + SAH  (cytosol)
   Genes: SETD1A

9268. S-adenosyl-L-methionine:cytochrome-c-L-lysine N6-methyltransferase, EC 2.1.1.43
   [protein]-N6,N6-dimethyl-L-lysine + SAM -> [protein]-N6,N6,N6-trimethyl-L-lysine + H+ + SAH  (cytosol)
   Genes: SUV39H1

9269. S-adenosyl-L-methionine:cytochrome-c-L-lysine N6-methyltransferase, EC 2.1.1.43
   [protein]-N6,N6-dimethyl-L-lysine + SAM -> [protein]-N6,N6,N6-trimethyl-L-lysine + H+ + SAH  (cytosol)
   Genes: DOT1L

9270. S-adenosyl-L-methionine:cytochrome-c-L-lysine N6-methyltransferase, EC 2.1.1.43
   [protein]-N6,N6-dimethyl-L-lysine + SAM -> [protein]-N6,N6,N6-trimethyl-L-lysine + H+ + SAH  (cytosol)
   Genes: NSD2

9271. S-adenosyl-L-methionine:cytochrome-c-L-lysine N6-methyltransferase, EC 2.1.1.43
   [protein]-N6,N6-dimethyl-L-lysine + SAM -> [protein]-N6,N6,N6-trimethyl-L-lysine + H+ + SAH  (cytosol)
   Genes: KMT5B

9272. S-adenosyl-L-methionine:cytochrome-c-L-lysine N6-methyltransferase, EC 2.1.1.43
   [protein]-N6,N6-dimethyl-L-lysine + SAM -> [protein]-N6,N6,N6-trimethyl-L-lysine + H+ + SAH  (cytosol)
   Genes: ASH1L

9273. S-adenosyl-L-methionine:cytochrome-c-L-lysine N6-methyltransferase, EC 2.1.1.43
   [protein]-N6,N6-dimethyl-L-lysine + SAM -> [protein]-N6,N6,N6-trimethyl-L-lysine + H+ + SAH  (cytosol)
   Genes: KMT2A

9274. S-adenosyl-L-methionine:cytochrome-c-L-lysine N6-methyltransferase, EC 2.1.1.43
   [protein]-N6-methyl-L-lysine + SAM -> [protein]-N6,N6-dimethyl-L-lysine + H+ + SAH  (cytosol)
   Genes: KMT5C

9275. S-adenosyl-L-methionine:cytochrome-c-L-lysine N6-methyltransferase, EC 2.1.1.43
   [protein]-N6-methyl-L-lysine + SAM -> [protein]-N6,N6-dimethyl-L-lysine + H+ + SAH  (cytosol)
   Genes: SETDB2

9276. S-adenosyl-L-methionine:cytochrome-c-L-lysine N6-methyltransferase, EC 2.1.1.43
   [protein]-N6-methyl-L-lysine + SAM -> [protein]-N6,N6-dimethyl-L-lysine + H+ + SAH  (cytosol)
   Genes: SETD1B

9277. S-adenosyl-L-methionine:cytochrome-c-L-lysine N6-methyltransferase, EC 2.1.1.43
   [protein]-N6-methyl-L-lysine + SAM -> [protein]-N6,N6-dimethyl-L-lysine + H+ + SAH  (cytosol)
   Genes: SETDB1

9278. S-adenosyl-L-methionine:cytochrome-c-L-lysine N6-methyltransferase, EC 2.1.1.43
   [protein]-N6-methyl-L-lysine + SAM -> [protein]-N6,N6-dimethyl-L-lysine + H+ + SAH  (cytosol)
   Genes: SETD7

9279. S-adenosyl-L-methionine:cytochrome-c-L-lysine N6-methyltransferase, EC 2.1.1.43
   [protein]-N6-methyl-L-lysine + SAM -> [protein]-N6,N6-dimethyl-L-lysine + H+ + SAH  (cytosol)
   Genes: NSD3

9280. S-adenosyl-L-methionine:cytochrome-c-L-lysine N6-methyltransferase, EC 2.1.1.43
   [protein]-N6-methyl-L-lysine + SAM -> [protein]-N6,N6-dimethyl-L-lysine + H+ + SAH  (cytosol)
   Genes: SUV39H2

9281. S-adenosyl-L-methionine:cytochrome-c-L-lysine N6-methyltransferase, EC 2.1.1.43
   [protein]-N6-methyl-L-lysine + SAM -> [protein]-N6,N6-dimethyl-L-lysine + H+ + SAH  (cytosol)
   Genes: NSD1

9282. S-adenosyl-L-methionine:cytochrome-c-L-lysine N6-methyltransferase, EC 2.1.1.43
   [protein]-N6-methyl-L-lysine + SAM -> [protein]-N6,N6-dimethyl-L-lysine + H+ + SAH  (cytosol)
   Genes: SETMAR

9283. S-adenosyl-L-methionine:cytochrome-c-L-lysine N6-methyltransferase, EC 2.1.1.43
   [protein]-N6-methyl-L-lysine + SAM -> [protein]-N6,N6-dimethyl-L-lysine + H+ + SAH  (cytosol)
   Genes: EHMT1

9284. S-adenosyl-L-methionine:cytochrome-c-L-lysine N6-methyltransferase, EC 2.1.1.43
   [protein]-N6-methyl-L-lysine + SAM -> [protein]-N6,N6-dimethyl-L-lysine + H+ + SAH  (cytosol)
   Genes: KMT2C and KMT2D

9285. S-adenosyl-L-methionine:cytochrome-c-L-lysine N6-methyltransferase, EC 2.1.1.43
   [protein]-N6-methyl-L-lysine + SAM -> [protein]-N6,N6-dimethyl-L-lysine + H+ + SAH  (cytosol)
   Genes: SETD2

9286. S-adenosyl-L-methionine:cytochrome-c-L-lysine N6-methyltransferase, EC 2.1.1.43
   [protein]-N6-methyl-L-lysine + SAM -> [protein]-N6,N6-dimethyl-L-lysine + H+ + SAH  (cytosol)
   Genes: KMT5A

9287. S-adenosyl-L-methionine:cytochrome-c-L-lysine N6-methyltransferase, EC 2.1.1.43
   [protein]-N6-methyl-L-lysine + SAM -> [protein]-N6,N6-dimethyl-L-lysine + H+ + SAH  (cytosol)
   Genes: SMYD3

9288. S-adenosyl-L-methionine:cytochrome-c-L-lysine N6-methyltransferase, EC 2.1.1.43
   [protein]-N6-methyl-L-lysine + SAM -> [protein]-N6,N6-dimethyl-L-lysine + H+ + SAH  (cytosol)
   Genes: EHMT2

9289. S-adenosyl-L-methionine:cytochrome-c-L-lysine N6-methyltransferase, EC 2.1.1.43
   [protein]-N6-methyl-L-lysine + SAM -> [protein]-N6,N6-dimethyl-L-lysine + H+ + SAH  (cytosol)
   Genes: SETD1A

9290. S-adenosyl-L-methionine:cytochrome-c-L-lysine N6-methyltransferase, EC 2.1.1.43
   [protein]-N6-methyl-L-lysine + SAM -> [protein]-N6,N6-dimethyl-L-lysine + H+ + SAH  (cytosol)
   Genes: SUV39H1

9291. S-adenosyl-L-methionine:cytochrome-c-L-lysine N6-methyltransferase, EC 2.1.1.43
   [protein]-N6-methyl-L-lysine + SAM -> [protein]-N6,N6-dimethyl-L-lysine + H+ + SAH  (cytosol)
   Genes: DOT1L

9292. S-adenosyl-L-methionine:cytochrome-c-L-lysine N6-methyltransferase, EC 2.1.1.43
   [protein]-N6-methyl-L-lysine + SAM -> [protein]-N6,N6-dimethyl-L-lysine + H+ + SAH  (cytosol)
   Genes: NSD2

9293. S-adenosyl-L-methionine:cytochrome-c-L-lysine N6-methyltransferase, EC 2.1.1.43
   [protein]-N6-methyl-L-lysine + SAM -> [protein]-N6,N6-dimethyl-L-lysine + H+ + SAH  (cytosol)
   Genes: KMT5B

9294. S-adenosyl-L-methionine:cytochrome-c-L-lysine N6-methyltransferase, EC 2.1.1.43
   [protein]-N6-methyl-L-lysine + SAM -> [protein]-N6,N6-dimethyl-L-lysine + H+ + SAH  (cytosol)
   Genes: ASH1L

9295. S-adenosyl-L-methionine:cytochrome-c-L-lysine N6-methyltransferase, EC 2.1.1.43
   [protein]-N6-methyl-L-lysine + SAM -> [protein]-N6,N6-dimethyl-L-lysine + H+ + SAH  (cytosol)
   Genes: KMT2A

9296. MAR06975_EXP_10, EC 2.1.1.43
   [protein]-L-lysine + SAM -> [protein]-N6-methyl-L-lysine + H+ + SAH  (cytosol)
   Genes: KMT5C

9297. MAR06975_EXP_11, EC 2.1.1.43
   [protein]-L-lysine + SAM -> [protein]-N6-methyl-L-lysine + H+ + SAH  (cytosol)
   Genes: SETDB2

9298. MAR06975_EXP_12, EC 2.1.1.43
   [protein]-L-lysine + SAM -> [protein]-N6-methyl-L-lysine + H+ + SAH  (cytosol)
   Genes: SETD1B

9299. MAR06975_EXP_13, EC 2.1.1.43
   [protein]-L-lysine + SAM -> [protein]-N6-methyl-L-lysine + H+ + SAH  (cytosol)
   Genes: SETDB1

9300. MAR06975_EXP_14, EC 2.1.1.43
   [protein]-L-lysine + SAM -> [protein]-N6-methyl-L-lysine + H+ + SAH  (cytosol)
   Genes: SETD7

9301. MAR06975_EXP_15, EC 2.1.1.43
   [protein]-L-lysine + SAM -> [protein]-N6-methyl-L-lysine + H+ + SAH  (cytosol)
   Genes: NSD3

9302. MAR06975_EXP_16, EC 2.1.1.43
   [protein]-L-lysine + SAM -> [protein]-N6-methyl-L-lysine + H+ + SAH  (cytosol)
   Genes: SUV39H2

9303. MAR06975_EXP_17, EC 2.1.1.43
   [protein]-L-lysine + SAM -> [protein]-N6-methyl-L-lysine + H+ + SAH  (cytosol)
   Genes: NSD1

9304. MAR06975_EXP_18, EC 2.1.1.43
   [protein]-L-lysine + SAM -> [protein]-N6-methyl-L-lysine + H+ + SAH  (cytosol)
   Genes: SETMAR

9305. MAR06975_EXP_19, EC 2.1.1.43
   [protein]-L-lysine + SAM -> [protein]-N6-methyl-L-lysine + H+ + SAH  (cytosol)
   Genes: EHMT1

9306. MAR06975_EXP_2, EC 2.1.1.43
   [protein]-L-lysine + SAM -> [protein]-N6-methyl-L-lysine + H+ + SAH  (cytosol)
   Genes: KMT2C and KMT2D

9307. MAR06975_EXP_20, EC 2.1.1.43
   [protein]-L-lysine + SAM -> [protein]-N6-methyl-L-lysine + H+ + SAH  (cytosol)
   Genes: SETD2

9308. MAR06975_EXP_21, EC 2.1.1.43
   [protein]-L-lysine + SAM -> [protein]-N6-methyl-L-lysine + H+ + SAH  (cytosol)
   Genes: KMT5A

9309. MAR06975_EXP_22, EC 2.1.1.43
   [protein]-L-lysine + SAM -> [protein]-N6-methyl-L-lysine + H+ + SAH  (cytosol)
   Genes: SMYD3

9310. MAR06975_EXP_23, EC 2.1.1.43
   [protein]-L-lysine + SAM -> [protein]-N6-methyl-L-lysine + H+ + SAH  (cytosol)
   Genes: EHMT2

9311. MAR06975_EXP_3, EC 2.1.1.43
   [protein]-L-lysine + SAM -> [protein]-N6-methyl-L-lysine + H+ + SAH  (cytosol)
   Genes: SETD1A

9312. MAR06975_EXP_4, EC 2.1.1.43
   [protein]-L-lysine + SAM -> [protein]-N6-methyl-L-lysine + H+ + SAH  (cytosol)
   Genes: SUV39H1

9313. MAR06975_EXP_5, EC 2.1.1.43
   [protein]-L-lysine + SAM -> [protein]-N6-methyl-L-lysine + H+ + SAH  (cytosol)
   Genes: DOT1L

9314. MAR06975_EXP_6, EC 2.1.1.43
   [protein]-L-lysine + SAM -> [protein]-N6-methyl-L-lysine + H+ + SAH  (cytosol)
   Genes: NSD2

9315. MAR06975_EXP_7, EC 2.1.1.43
   [protein]-L-lysine + SAM -> [protein]-N6-methyl-L-lysine + H+ + SAH  (cytosol)
   Genes: KMT5B

9316. MAR06975_EXP_8, EC 2.1.1.43
   [protein]-L-lysine + SAM -> [protein]-N6-methyl-L-lysine + H+ + SAH  (cytosol)
   Genes: ASH1L

9317. MAR06975_EXP_9, EC 2.1.1.43
   [protein]-L-lysine + SAM -> [protein]-N6-methyl-L-lysine + H+ + SAH  (cytosol)
   Genes: KMT2A

9318. Nalpha-(beta-alanyl)-L-histidine hydrolase, EC 3.4.13.3, 3.4.13.20
   carnosine + H2O -> beta-alanine + histidine  (cytosol)
   Genes: CNDP1

9319. Hydrolysis of homocarnosine, EC 3.4.13.18, 3.4.13.20
   H2O + homocarnosine -> 4-aminobutyrate + histidine  (cytosol)
   Genes: CNDP1

9320. Formation of Alanylalanine, EC 6.3.2.4
   ATP + 2 D-alanine -> ADP + H+ + Pi + D-alanyl-D-alanine  (cytosol)

9321. pyridoxal-5'-phosphate phosphohydrolase, EC 3.1.3.74
   H2O + pyridoxal-phosphate -> Pi + pyridoxal  (cytosol)
   Genes: KLHL23

9322. pyridoxal:oxygen 4-oxidoreductase, EC 1.2.3.1
   H2O + O2 + pyridoxal -> 4-pyridoxate + H2O2  (cytosol)
   Genes: AOX1

9323. pyridoxal-5'-phosphate phosphohydrolase, EC 3.1.3.74
   H2O + pyridoxal-phosphate -> Pi + pyridoxal  (cytosol)
   Genes: PDXP

9324. hydrogen selenide:NADP+ oxidoreductase (reversible), EC 1.8.1.9
   3 H2O + 3 NADP+ + selenide -> 4 H+ + 3 NADPH + selenite  (cytosol)
   Genes: TXNRD2

9325. hydrogen selenide:NADP+ oxidoreductase, EC 1.8.1.9
   4 H+ + 3 NADPH + selenite -> 3 H2O + 3 NADP+ + selenide  (cytosol)
   Genes: TXNRD2

9326. hydrogen selenide:NADP+ oxidoreductase (reversible), EC 1.8.1.9
   3 H2O + 3 NADP+ + selenide -> 4 H+ + 3 NADPH + selenite  (cytosol)
   Genes: TXNRD3

9327. hydrogen selenide:NADP+ oxidoreductase, EC 1.8.1.9
   4 H+ + 3 NADPH + selenite -> 3 H2O + 3 NADP+ + selenide  (cytosol)
   Genes: TXNRD3

9328. hydrogen selenide:NADP+ oxidoreductase (reversible), EC 1.8.1.9
   3 H2O + 3 NADP+ + selenide -> 4 H+ + 3 NADPH + selenite  (cytosol)
   Genes: TXNRD1

9329. hydrogen selenide:NADP+ oxidoreductase, EC 1.8.1.9
   4 H+ + 3 NADPH + selenite -> 3 H2O + 3 NADP+ + selenide  (cytosol)
   Genes: TXNRD1

9330. pyridoxine-5'-phosphate phosphohydrolase, EC 3.1.3.74
   H2O + pyridoxine-phosphate -> Pi + pyridoxine  (cytosol)
   Genes: PHOSPHO2

9331. pyridoxine:oxygen oxidoreductase (deaminating) (reversible), EC 1.1.3.12, 1.4.3.5
   O2 + pyridoxine -> H2O2 + pyridoxal  (cytosol)
   Genes: PNPO

9332. pyridoxine-5'-phosphate phosphohydrolase, EC 3.1.3.74
   H2O + pyridoxine-phosphate -> Pi + pyridoxine  (cytosol)
   Genes: PDXP

9333. S-Adenosyl-L-methionine:thiol S-methyltransferase (reversible), EC 2.1.1.9
   SAM + selenocysteine -> H+ + SAH + se-methyl-L-selenocysteine  (cytosol)

9334. S-Adenosyl-L-methionine:thiol S-methyltransferase, EC 2.1.1.9
   H+ + SAH + se-methyl-L-selenocysteine -> SAM + selenocysteine  (cytosol)

9335. Se-methyl-L-selenocysteine methaneselenol-lyase (deaminating, EC 4.4.1.16
   H2O + se-methyl-L-selenocysteine -> H+ + methaneselenol + NH3 + pyruvate  (cytosol)
   Genes: SCLY

9336. MAR01387, EC 1.1.1.188
   H+ + NADPH + S-(9-deoxy-delta12-PGD2)-glutathione -> NADP+ + S-(11-hydroxy-9-deoxy-delta12-PGD2)-glutathione  (cytosol)
   Genes: AKR1C3

9337. (reversible), EC 1.1.1.188
   NADP+ + S-(11-hydroxy-9-deoxy-delta12-PGD2)-glutathione -> H+ + NADPH + S-(9-deoxy-delta12-PGD2)-glutathione  (cytosol)
   Genes: AKR1C3

9338. (reversible)
   15-dehydro-prostaglandin D2 + 2 H+ -> 13,14-dihydro-15-keto-PGD2  (cytosol)

9339. MAR01337
   13,14-dihydro-15-keto-PGD2 -> 15-dehydro-prostaglandin D2 + 2 H+  (cytosol)

9340. MAR01382, EC 1.1.1.188
   H+ + NADPH + S-(9-deoxy-delta9,12-PGD2)-glutathione -> NADP+ + S-(11-OH-9-deoxy-delta9,12-PGD2)-glutathione  (cytosol)
   Genes: AKR1C3

9341. (reversible), EC 1.1.1.188
   NADP+ + S-(11-OH-9-deoxy-delta9,12-PGD2)-glutathione -> H+ + NADPH + S-(9-deoxy-delta9,12-PGD2)-glutathione  (cytosol)
   Genes: AKR1C3

9342. (5Z,13E)-(15S)-9alpha,11alpha-epidioxy-15-hydroxyprosta-5,13- dienoate D-isomerase, EC 5.3.99.2
   prostaglandin H2 -> prostaglandin D2  (cytosol)
   Genes: HPGDS

9343. (reversible), EC 5.3.99.5
   prostaglandin H2 -> 12(S)-HHT + H+ + malonic-dialdehyde  (cytosol)
   Genes: TBXAS1

9344. MAR01339, EC 5.3.99.5
   12(S)-HHT + H+ + malonic-dialdehyde -> prostaglandin H2  (cytosol)
   Genes: TBXAS1

9345. MAR01326, EC 1.1.1.188
   NADP+ + prostaglandin F2alpha -> H+ + NADPH + prostaglandin H2  (cytosol)
   Genes: AKR1C3

9346. (5Z,13E)-(15S)-9alpha,11alpha,15-trihydroxyprosta-5,13-dienoate:NADP+ 9-oxidoreductase, EC 1.1.1.184, 1.1.1.189
   NADP+ + prostaglandin F2alpha -> H+ + NADPH + prostaglandin E2  (cytosol)
   Genes: DHRS4

9347. (5Z,13E)-(15S)-9alpha,11alpha,15-trihydroxyprosta-5,13-dienoate:NADP+ 9-oxidoreductase, EC 1.1.1.184, 1.1.1.189
   NADP+ + prostaglandin F2alpha -> H+ + NADPH + prostaglandin E2  (cytosol)
   Genes: CBR1

9348. (5Z,13E)-(15S)-9alpha,11alpha,15-trihydroxyprosta-5,13-dienoate:NADP+ 9-oxidoreductase, EC 1.1.1.184, 1.1.1.189
   NADP+ + prostaglandin F2alpha -> H+ + NADPH + prostaglandin E2  (cytosol)
   Genes: CBR3

9349. (5Z,13E)-(15S)-9alpha,11alpha,15-trihydroxyprosta-5,13-dienoate:NADP+ 9-oxidoreductase, EC 1.1.1.184, 1.1.1.189
   NADP+ + prostaglandin F2alpha -> H+ + NADPH + prostaglandin E2  (cytosol)
   Genes: AKR1C3

9350. (5Z,13E)-(15S)-9alpha,11alpha,15-Trihydroxyprosta-5,13-dienoate:NAD+ 15-oxidoreductase (reversible)
   NAD+ + prostaglandin F2alpha -> 15-keto-prostaglandin F2alpha + H+ + NADH  (cytosol)

9351. (5Z,13E)-(15S)-9alpha,11alpha,15-Trihydroxyprosta-5,13-dienoate:NAD+ 15-oxidoreductase
   15-keto-prostaglandin F2alpha + H+ + NADH -> NAD+ + prostaglandin F2alpha  (cytosol)

9352. (5Z,13E)-(15S)-9alpha,11alpha,15-trihydroxyprosta-5,13-dienoate:NADP+ 11-oxidoreductase (reversible), EC 1.1.1.188
   NADP+ + prostaglandin F2alpha -> H+ + NADPH + prostaglandin D2  (cytosol)
   Genes: AKR1C3

9353. Formation of 15-Keto-Prostaglandin F2A, EC 1.1.1.141, 1.1.1.196
   NAD+ + prostaglandin F2alpha -> 15-Keto-Prostaglandin + H+ + NADH  (cytosol)
   Genes: HPGD

9354. Formation of 15-Keto-Prostaglandin F2A (reversible), EC 1.1.1.141, 1.1.1.196
   15-Keto-Prostaglandin + H+ + NADH -> NAD+ + prostaglandin F2alpha  (cytosol)
   Genes: HPGD

9355. Formation of Prostaglandin I2 (reversible)
   15-Keto-Prostaglandin -> prostaglandin I2  (cytosol)

9356. (reversible)
   H2O + prostaglandin I2 -> 6-oxo-prostaglandin F1alpha  (cytosol)

9357. MAR01318
   6-oxo-prostaglandin F1alpha -> H2O + prostaglandin I2  (cytosol)

9358. Formation of Prostaglandin I2
   prostaglandin I2 -> 15-Keto-Prostaglandin  (cytosol)

9359. (reversible)
   6-oxo-prostaglandin F1alpha + NAD+ -> 6-oxo-prostaglandin E1 + H+ + NADH  (cytosol)

9360. MAR01319
   6-oxo-prostaglandin E1 + H+ + NADH -> 6-oxo-prostaglandin F1alpha + NAD+  (cytosol)

9361. MAR01320
   6-oxo-prostaglandin F1alpha + 2 H+ + 2 NADH -> H2O + 2 NAD+ + prostaglandin F1alpha  (cytosol)

9362. (reversible)
   H2O + 2 NAD+ + prostaglandin F1alpha -> 6-oxo-prostaglandin F1alpha + 2 H+ + 2 NADH  (cytosol)

9363. gamma-L-glutamyl-L-cysteine gamma-glutamyl cyclotransferase (5-oxoproline-forming), EC 2.3.2.4
   gamma-glutamyl-cysteine -> 5-oxoproline + cysteine  (cytosol)
   Genes: GGCT

9364. 5-oxo-L-proline amidohydrolase (ATP-hydrolysing), EC 3.5.2.9
   5-oxoproline + ATP + 2 H2O -> ADP + glutamate + H+ + Pi  (cytosol)
   Genes: OPLAH

9365. gamma-L-glutamyl-L-cysteine gamma-glutamyl cyclotransferase (5-oxoproline-forming), EC 2.3.2.4
   gamma-glutamyl-cysteine -> 5-oxoproline + cysteine  (cytosol)
   Genes: GGACT

9366. MAR08091, EC 4.1.1.28
   3-hydroxy-L-kynurenine + H+ -> 3-hydroxykynurenamine + CO2  (cytosol)
   Genes: DDC

9367. 3-Hydroxykynurenamine:oxygen oxidoreductase(deaminating)(flavin-containing), EC 1.4.3.4
   3-hydroxykynurenamine + O2 -> 4,8-dihydroxyquinoline + H+ + H2O2 + NH3  (cytosol)
   Genes: MAOB